One subsystem of 28445.10 (emmamglass/ProbioticsAndWomensHealth), a genome-scale metabolic model of Mycobacterium intermedium: 3 reactions and 6 genes.
The model file names no subsystems; reactions are grouped by the subsystem or pathway that their identifiers have in BiGG, VMH, KEGG or MetaCyc, so a group may be only a fragment of its pathway.
Gene identifiers with a prefix, such as ndk:I601_2734, appear to be sequence matches in KEGG and can belong to other species.

- UDP-MurNAc + ATP + L-Alanine -> ADP + Phosphate + H+ + UDP-N-acetylmuramoyl-L-alanine in the cytosol. UDP-N-acetylmuramate:L-alanine ligase (ADP-forming) (EC 6.3.2.8), encoded by ndk:I601_2734 or mcx:BN42_40067.
- UDP-N-acetylmuramoyl-L-alanine + D-Glutamate + ATP -> UDP-N-acetylmuramoyl-L-alanyl-D-glutamate + ADP + Phosphate + H+ in the cytosol. UDP-N-acetylmuramoyl-L-alanine:D-glutamate ligase(ADP-forming) (EC 6.3.2.9), encoded by coa:DR71_292 or mshg:MSG_03046.
- L-Glutamate <-> D-Glutamate in the cytosol. Glutamate Racemase (EC 5.1.1.3), encoded by mkn:MKAN_06195 or mft:XA26_47740.

Genes: coa:DR71_292, mshg:MSG_03046, ndk:I601_2734, mcx:BN42_40067, mkn:MKAN_06195, mft:XA26_47740

Subsystem: D-Glutamine and D-glutamate metabolism